Nicotinate and nicotinamide metabolism in an organism or community that the file does not name
Subsystem of SRR9206313.asm1 (Gibbons-Lab/2021_microbiome_course_data), a genome-scale metabolic model of an organism or community that the file does not name. It holds 3 reactions and 2 genes.
The model file names no subsystems; reactions are grouped by the subsystem or pathway that their identifiers have in BiGG, VMH, KEGG or MetaCyc, so a group may be only a fragment of its pathway.

reaction | equation | compartment | EC | gene rule | PMID
L-aspartate oxidase | L-Aspartate + NAD+ -> 2 H+ + Iminoaspartate + NADH | cytosol | 1.4.1.21 | k141_25_25 | -
L-aspartate oxidase | L-Aspartate + NADP+ -> 2 H+ + Iminoaspartate + NADPH | cytosol | 1.4.1.21 | k141_25_25 | -
NAPRTase (rev) | H+ + Nicotinate + 5-Phospho-alpha-D-ribose 1-diphosphate <-> Nicotinate D-ribonucleotide + Diphosphate | cytosol | 2.4.2.11 | k141_80_21 | -